A KEGG organism pathway
Organism: Buchnera aphidicola USDA (Myzus persicae) (Prokaryotes > Bacteria > Enterobacteria > Buchnera)
Projected from a reference pathway through KEGG orthologs, so not all of it need apply to this organism.

Reaction sequence 1:
1) L-Aspartate => 4-Phospho-L-aspartate. ATP + L-Aspartate <=> ADP + 4-Phospho-L-aspartate (R00480, EC 2.7.2.4). Catalysed by bifunctional aspartokinase / homoserine dehydrogenase 1: thra (BUMPUSDA_CDS00400).
2) 4-Phospho-L-aspartate => L-Aspartate 4-semialdehyde. L-Aspartate 4-semialdehyde + Orthophosphate + NADP+ <=> 4-Phospho-L-aspartate + NADPH + H+ (R02291, EC 1.2.1.11). Catalysed by aspartate-semialdehyde dehydrogenase: asd (BUMPUSDA_CDS00151).
3) L-Aspartate 4-semialdehyde => (2S,4S)-4-Hydroxy-2,3,4,5-tetrahydrodipicolinate. L-Aspartate 4-semialdehyde + Pyruvate <=> (2S,4S)-4-Hydroxy-2,3,4,5-tetrahydrodipicolinate + H2O (R10147, EC 4.3.3.7). Catalysed by 4-hydroxy-tetrahydrodipicolinate synthase: dapa (BUMPUSDA_CDS00498).
4) (2S,4S)-4-Hydroxy-2,3,4,5-tetrahydrodipicolinate => 2,3,4,5-Tetrahydrodipicolinate. 2,3,4,5-Tetrahydrodipicolinate + NAD+ + H2O <=> (2S,4S)-4-Hydroxy-2,3,4,5-tetrahydrodipicolinate + NADH + H+ (R04198, EC 1.17.1.8). Catalysed by 4-hydroxy-tetrahydrodipicolinate reductase: dapb (BUMPUSDA_CDS00448). Alternatively: 2,3,4,5-Tetrahydrodipicolinate + NADP+ + H2O <=> (2S,4S)-4-Hydroxy-2,3,4,5-tetrahydrodipicolinate + NADPH + H+ (R04199, EC 1.17.1.8). Catalysed by 4-hydroxy-tetrahydrodipicolinate reductase: dapb.
5) 2,3,4,5-Tetrahydrodipicolinate => N-Succinyl-2-L-amino-6-oxoheptanedioate. Succinyl-CoA + 2,3,4,5-Tetrahydrodipicolinate + H2O <=> CoA + N-Succinyl-2-L-amino-6-oxoheptanedioate (R04365, EC 2.3.1.117). Catalysed by 2,3,4,5-tetrahydropyridine-2,6-dicarboxylate N-succinyltransferase: dapd (BUMPUSDA_CDS00365).
6) N-Succinyl-2-L-amino-6-oxoheptanedioate => N-Succinyl-LL-2,6-diaminoheptanedioate. N-Succinyl-LL-2,6-diaminoheptanedioate + 2-Oxoglutarate <=> N-Succinyl-2-L-amino-6-oxoheptanedioate + L-Glutamate (R04475, EC 2.6.1.17). Catalysed by acetylornithine/N-succinyldiaminopimelate aminotransferase: argd (BUMPUSDA_CDS00069).
7) N-Succinyl-LL-2,6-diaminoheptanedioate => LL-2,6-Diaminoheptanedioate. N-Succinyl-LL-2,6-diaminoheptanedioate + H2O <=> Succinate + LL-2,6-Diaminoheptanedioate (R02734, EC 3.5.1.18). Catalysed by succinyl-diaminopimelate desuccinylase: dape (BUMPUSDA_CDS00499).
8) LL-2,6-Diaminoheptanedioate <=> meso-2,6-Diaminoheptanedioate (R02735, EC 5.1.1.7). Catalysed by diaminopimelate epimerase: dapf (BUMPUSDA_CDS00016).
9) meso-2,6-Diaminoheptanedioate => L-Lysine. meso-2,6-Diaminoheptanedioate <=> L-Lysine + CO2 (R00451, EC 4.1.1.20). Catalysed by diaminopimelate decarboxylase: lysa (BUMPUSDA_CDS00161).

Reaction sequence 2:
1) 5-Phospho-alpha-D-ribose 1-diphosphate => 1-(5-Phospho-D-ribosyl)-ATP. 1-(5-Phospho-D-ribosyl)-ATP + Diphosphate <=> ATP + 5-Phospho-alpha-D-ribose 1-diphosphate (R01071, EC 2.4.2.17). Catalysed by ATP phosphoribosyltransferase: hisg (BUMPUSDA_CDS00495).
2) 1-(5-Phospho-D-ribosyl)-ATP => Phosphoribosyl-AMP. 1-(5-Phospho-D-ribosyl)-ATP + H2O <=> Phosphoribosyl-AMP + Diphosphate (R04035, EC 3.6.1.31). Catalysed by phosphoribosyl-AMP cyclohydrolase / phosphoribosyl-ATP pyrophosphohydrolase: hisi (BUMPUSDA_CDS00488).
3) Phosphoribosyl-AMP => 5-(5-Phospho-D-ribosylaminoformimino)-1-(5-phosphoribosyl)-imidazole-4-carboxamide. Phosphoribosyl-AMP + H2O <=> 5-(5-Phospho-D-ribosylaminoformimino)-1-(5-phosphoribosyl)-imidazole-4-carboxamide (R04037, EC 3.5.4.19). Catalysed by phosphoribosyl-AMP cyclohydrolase / phosphoribosyl-ATP pyrophosphohydrolase: hisi.
4) 5-(5-Phospho-D-ribosylaminoformimino)-1-(5-phosphoribosyl)-imidazole-4-carboxamide <=> N-(5'-Phospho-D-1'-ribulosylformimino)-5-amino-1-(5''-phospho-D-ribosyl)-4-imidazolecarboxamide (R04640, EC 5.3.1.16). Catalysed by phosphoribosylformimino-5-aminoimidazole carboxamide ribotide isomerase: hisa (BUMPUSDA_CDS00490).
5) N-(5'-Phospho-D-1'-ribulosylformimino)-5-amino-1-(5''-phospho-D-ribosyl)-4-imidazolecarboxamide => D-erythro-1-(Imidazol-4-yl)glycerol 3-phosphate. N-(5'-Phospho-D-1'-ribulosylformimino)-5-amino-1-(5''-phospho-D-ribosyl)-4-imidazolecarboxamide + L-Glutamine <=> D-erythro-1-(Imidazol-4-yl)glycerol 3-phosphate + 1-(5'-Phosphoribosyl)-5-amino-4-imidazolecarboxamide + L-Glutamate (R04558, EC 4.3.2.10). Catalysed by imidazole glycerol-phosphate synthase subunit HisF: hisf (BUMPUSDA_CDS00489); imidazole glycerol-phosphate synthase subunit HisH: hish (BUMPUSDA_CDS00491).
6) D-erythro-1-(Imidazol-4-yl)glycerol 3-phosphate => 3-(Imidazol-4-yl)-2-oxopropyl phosphate. D-erythro-1-(Imidazol-4-yl)glycerol 3-phosphate <=> 3-(Imidazol-4-yl)-2-oxopropyl phosphate + H2O (R03457, EC 4.2.1.19). Catalysed by imidazoleglycerol-phosphate dehydratase / histidinol-phosphatase: hisb (BUMPUSDA_CDS00492).
7) 3-(Imidazol-4-yl)-2-oxopropyl phosphate => L-Histidinol phosphate. L-Histidinol phosphate + 2-Oxoglutarate <=> 3-(Imidazol-4-yl)-2-oxopropyl phosphate + L-Glutamate (R03243, EC 2.6.1.9). Catalysed by histidinol-phosphate aminotransferase: hisc (BUMPUSDA_CDS00493).
8) L-Histidinol phosphate => L-Histidinol. L-Histidinol phosphate + H2O <=> L-Histidinol + Orthophosphate (R03013, EC 3.1.3.15). Catalysed by imidazoleglycerol-phosphate dehydratase / histidinol-phosphatase: hisb.
9) L-Histidinol => L-Histidinal. L-Histidinol + NAD+ <=> L-Histidinal + NADH + H+ (R03012, EC 1.1.1.23). Catalysed by histidinol dehydrogenase: hisd (BUMPUSDA_CDS00494).
10) L-Histidinal => L-Histidine. L-Histidinal + H2O + NAD+ <=> L-Histidine + NADH + H+ (R01163, EC 1.1.1.23). Catalysed by histidinol dehydrogenase: hisd.

Reaction sequence 3:
1) Phosphoenolpyruvate + D-Erythrose 4-phosphate => 2-Dehydro-3-deoxy-D-arabino-heptonate 7-phosphate. Phosphoenolpyruvate + D-Erythrose 4-phosphate + H2O <=> 2-Dehydro-3-deoxy-D-arabino-heptonate 7-phosphate + Orthophosphate (R01826, EC 2.5.1.54). Catalysed by 3-deoxy-7-phosphoheptulonate synthase: aroh (BUMPUSDA_CDS00471).
2) 2-Dehydro-3-deoxy-D-arabino-heptonate 7-phosphate => 3-Dehydroquinate. 2-Dehydro-3-deoxy-D-arabino-heptonate 7-phosphate <=> 3-Dehydroquinate + Orthophosphate (R03083, EC 4.2.3.4). Catalysed by 3-dehydroquinate synthase: arob (BUMPUSDA_CDS00065).
3) 3-Dehydroquinate => 3-Dehydroshikimate. 3-Dehydroquinate <=> 3-Dehydroshikimate + H2O (R03084, EC 4.2.1.10). Catalysed by 3-dehydroquinate dehydratase II: arod (BUMPUSDA_CDS00198).
4) 3-Dehydroshikimate => Shikimate. Shikimate + NADP+ <=> 3-Dehydroshikimate + NADPH + H+ (R02413, EC 1.1.1.25). Catalysed by shikimate dehydrogenase: aroe (BUMPUSDA_CDS00109).
5) Shikimate => Shikimate 3-phosphate. ATP + Shikimate <=> ADP + Shikimate 3-phosphate (R02412, EC 2.7.1.71). Catalysed by shikimate kinase: arok (BUMPUSDA_CDS00064).
6) Shikimate 3-phosphate => 5-O-(1-Carboxyvinyl)-3-phosphoshikimate. Phosphoenolpyruvate + Shikimate 3-phosphate <=> Orthophosphate + 5-O-(1-Carboxyvinyl)-3-phosphoshikimate (R03460, EC 2.5.1.19). Catalysed by 3-phosphoshikimate 1-carboxyvinyltransferase: aroa (BUMPUSDA_CDS00284).
7) 5-O-(1-Carboxyvinyl)-3-phosphoshikimate => Chorismate. 5-O-(1-Carboxyvinyl)-3-phosphoshikimate <=> Chorismate + Orthophosphate (R01714, EC 4.2.3.5). Catalysed by chorismate synthase: aroc (BUMPUSDA_CDS00497).

Reaction sequence 4:
1) Glycerone phosphate <=> D-Glyceraldehyde 3-phosphate. D-Glyceraldehyde 3-phosphate <=> Glycerone phosphate (R01015, EC 5.3.1.1). Catalysed by triosephosphate isomerase (TIM): tpia (BUMPUSDA_CDS00289).
2) D-Glyceraldehyde 3-phosphate <=> 3-Phospho-D-glyceroyl phosphate. D-Glyceraldehyde 3-phosphate + Orthophosphate + NAD+ <=> 3-Phospho-D-glyceroyl phosphate + NADH + H+ (R01061, EC 1.2.1.12). Catalysed by glyceraldehyde 3-phosphate dehydrogenase (phosphorylating): gapa (BUMPUSDA_CDS00299).
3) 3-Phospho-D-glyceroyl phosphate <=> 3-Phospho-D-glycerate. ATP + 3-Phospho-D-glycerate <=> ADP + 3-Phospho-D-glyceroyl phosphate (R01512, EC 2.7.2.3). Catalysed by phosphoglycerate kinase: pgk (BUMPUSDA_CDS00149).
4) 3-Phospho-D-glycerate <=> 2-Phospho-D-glycerate. 2-Phospho-D-glycerate <=> 3-Phospho-D-glycerate (R01518, EC 5.4.2.11). Catalysed by 2,3-bisphosphoglycerate-dependent phosphoglycerate mutase: gpma (BUMPUSDA_CDS00292).
5) 2-Phospho-D-glycerate <=> Phosphoenolpyruvate. 2-Phospho-D-glycerate <=> Phosphoenolpyruvate + H2O (R00658, EC 4.2.1.11). Catalysed by enolase 1/2/3: eno (BUMPUSDA_CDS00184).
6) Phosphoenolpyruvate => Pyruvate. ATP + Pyruvate <=> ADP + Phosphoenolpyruvate (R00200, EC 2.7.1.40). Catalysed by pyruvate kinase: pyka (BUMPUSDA_CDS00273).

Reaction sequence 5:
1) L-Aspartate => 4-Phospho-L-aspartate. Reaction R00480 (thra), as in step 1 of reaction sequence 1.
2) 4-Phospho-L-aspartate => L-Aspartate 4-semialdehyde. Reaction R02291 (asd), as in step 2 of reaction sequence 1.
3) L-Aspartate 4-semialdehyde => L-Homoserine. L-Homoserine + NAD+ <=> L-Aspartate 4-semialdehyde + NADH + H+ (R01773, EC 1.1.1.3). Catalysed by bifunctional aspartokinase / homoserine dehydrogenase 1: thra. Alternatively: L-Homoserine + NADP+ <=> L-Aspartate 4-semialdehyde + NADPH + H+ (R01775, EC 1.1.1.3). Catalysed by bifunctional aspartokinase / homoserine dehydrogenase 1: thra.
4) L-Homoserine => O-Phospho-L-homoserine. ATP + L-Homoserine <=> ADP + O-Phospho-L-homoserine (R01771, EC 2.7.1.39). Catalysed by homoserine kinase: thrb (BUMPUSDA_CDS00401).
5) O-Phospho-L-homoserine => L-Threonine. O-Phospho-L-homoserine + H2O <=> L-Threonine + Orthophosphate (R01466, EC 4.2.3.1). Catalysed by threonine synthase: thrc (BUMPUSDA_CDS00402).

Reaction sequence 6:
1) L-Glutamate => N-Acetyl-L-glutamate. Acetyl-CoA + L-Glutamate <=> CoA + N-Acetyl-L-glutamate (R00259, EC 2.3.1.1). Catalysed by amino-acid N-acetyltransferase: arga (BUMPUSDA_CDS00143).
2) N-Acetyl-L-glutamate => N-Acetyl-L-glutamate 5-phosphate. ATP + N-Acetyl-L-glutamate <=> ADP + N-Acetyl-L-glutamate 5-phosphate (R02649, EC 2.7.2.8). Catalysed by acetylglutamate kinase: argb (BUMPUSDA_CDS00540).
3) N-Acetyl-L-glutamate 5-phosphate => N-Acetyl-L-glutamate 5-semialdehyde. N-Acetyl-L-glutamate 5-semialdehyde + Orthophosphate + NADP+ <=> N-Acetyl-L-glutamate 5-phosphate + NADPH + H+ (R03443, EC 1.2.1.38). Catalysed by N-acetyl-gamma-glutamyl-phosphate reductase: argc (BUMPUSDA_CDS00541).
4) N-Acetyl-L-glutamate 5-semialdehyde => N-Acetylornithine. N-Acetylornithine + 2-Oxoglutarate <=> N-Acetyl-L-glutamate 5-semialdehyde + L-Glutamate (R02283, EC 2.6.1.11). Catalysed by acetylornithine/N-succinyldiaminopimelate aminotransferase: argd.
5) N-Acetylornithine => L-Ornithine. N-Acetylornithine + H2O <=> Acetate + L-Ornithine (R00669, EC 3.5.1.16). Catalysed by acetylornithine deacetylase: arge (BUMPUSDA_CDS00542).

Reaction sequence 7:
1) D-Fructose 6-phosphate + D-Glyceraldehyde 3-phosphate <=> D-Erythrose 4-phosphate + D-Xylulose 5-phosphate (R01067, EC 2.2.1.1). Catalysed by transketolase: tktb (BUMPUSDA_CDS00500).
2) D-Erythrose 4-phosphate + D-Fructose 6-phosphate <=> Sedoheptulose 7-phosphate + D-Glyceraldehyde 3-phosphate. Sedoheptulose 7-phosphate + D-Glyceraldehyde 3-phosphate <=> D-Erythrose 4-phosphate + D-Fructose 6-phosphate (R08575, EC 2.2.1.2). Catalysed by transaldolase: tala (BUMPUSDA_CDS00501).
3) Sedoheptulose 7-phosphate + D-Glyceraldehyde 3-phosphate <=> D-Ribose 5-phosphate + D-Xylulose 5-phosphate (R01641, EC 2.2.1.1). Catalysed by transketolase: tktb.
4) D-Xylulose 5-phosphate <=> D-Ribulose 5-phosphate. D-Ribulose 5-phosphate <=> D-Xylulose 5-phosphate (R01529, EC 5.1.3.1). Catalysed by ribulose-phosphate 3-epimerase: rpe (BUMPUSDA_CDS00066).
5) D-Ribulose 5-phosphate <=> D-Ribose 5-phosphate. D-Ribose 5-phosphate <=> D-Ribulose 5-phosphate (R01056, EC 5.3.1.6). Catalysed by ribose 5-phosphate isomerase A: rpia (BUMPUSDA_CDS00187).

Reaction sequence 8:
1) Carbamoyl phosphate + L-Ornithine => L-Citrulline. Carbamoyl phosphate + L-Ornithine <=> Orthophosphate + L-Citrulline (R01398, EC 2.1.3.3). Catalysed by ornithine carbamoyltransferase: argf (BUMPUSDA_CDS00228).
2) L-Citrulline + L-Aspartate => N-(L-Arginino)succinate. ATP + L-Citrulline + L-Aspartate <=> AMP + Diphosphate + N-(L-Arginino)succinate (R01954, EC 6.3.4.5). Catalysed by argininosuccinate synthase: argg (BUMPUSDA_CDS00539).
3) N-(L-Arginino)succinate => L-Arginine + Fumarate. N-(L-Arginino)succinate <=> Fumarate + L-Arginine (R01086, EC 4.3.2.1). Catalysed by argininosuccinate lyase: argh (BUMPUSDA_CDS00538).

Reaction sequence 9:
1) L-Serine => O-Acetyl-L-serine. L-Serine + Acetyl-CoA <=> O-Acetyl-L-serine + CoA (R00586, EC 2.3.1.30). Catalysed by serine O-acetyltransferase: cyse (BUMPUSDA_CDS00535).
2) O-Acetyl-L-serine + Hydrogen sulfide => L-Cysteine. O-Acetyl-L-serine + Hydrogen sulfide <=> L-Cysteine + Acetate (R00897, EC 2.5.1.47). Catalysed by cysteine synthase: cysk (BUMPUSDA_CDS00523).

Reaction sequence 10 (genes listed for only part of it):
1) Pyruvate => (S)-2-Acetolactate. (S)-2-Acetolactate + CO2 <=> 2 Pyruvate (R00226, EC 2.2.1.6). Catalysed by acetolactate synthase I/II/III large subunit: ilvi (BUMPUSDA_CDS00368); acetolactate synthase I/III small subunit: ilvh (BUMPUSDA_CDS00369).
2) (S)-2-Acetolactate <=> 3-Hydroxy-3-methyl-2-oxobutanoic acid (R05071, EC 1.1.1.86). Catalysed by ketol-acid reductoisomerase: ilvc (BUMPUSDA_CDS00009).
3) 3-Hydroxy-3-methyl-2-oxobutanoic acid => (R)-2,3-Dihydroxy-3-methylbutanoate. (R)-2,3-Dihydroxy-3-methylbutanoate + NADP+ <=> 3-Hydroxy-3-methyl-2-oxobutanoic acid + NADPH + H+ (R04440, EC 1.1.1.86). Catalysed by ketol-acid reductoisomerase: ilvc.
  Alternative to steps 2-3: (S)-2-Acetolactate => (R)-2,3-Dihydroxy-3-methylbutanoate. (R)-2,3-Dihydroxy-3-methylbutanoate + NADP+ <=> (S)-2-Acetolactate + NADPH + H+ (R04439, EC 1.1.1.86). Catalysed by ketol-acid reductoisomerase: ilvc.
4) (R)-2,3-Dihydroxy-3-methylbutanoate => 3-Methyl-2-oxobutanoic acid. (R)-2,3-Dihydroxy-3-methylbutanoate <=> 3-Methyl-2-oxobutanoic acid + H2O (R04441, EC 4.2.1.9). Catalysed by dihydroxy-acid dehydratase: ilvd (BUMPUSDA_CDS00008).
5) 3-Methyl-2-oxobutanoic acid <=> L-Valine. Reaction R01214. No gene is listed for this step.
6) New starting compound: 2-Oxobutanoate => (S)-2-Aceto-2-hydroxybutanoate. Pyruvate + 2-Oxobutanoate <=> (S)-2-Aceto-2-hydroxybutanoate + CO2 (R08648, EC 2.2.1.6). Catalysed by acetolactate synthase I/II/III large subunit: ilvi; acetolactate synthase I/III small subunit: ilvh.
7) (S)-2-Aceto-2-hydroxybutanoate <=> (R)-3-Hydroxy-3-methyl-2-oxopentanoate (R05069, EC 1.1.1.86). Catalysed by ketol-acid reductoisomerase: ilvc.
8) (R)-3-Hydroxy-3-methyl-2-oxopentanoate => (R)-2,3-Dihydroxy-3-methylpentanoate. (R)-2,3-Dihydroxy-3-methylpentanoate + NADP+ <=> (R)-3-Hydroxy-3-methyl-2-oxopentanoate + NADPH + H+ (R05068, EC 1.1.1.86). Catalysed by ketol-acid reductoisomerase: ilvc.
9) (R)-2,3-Dihydroxy-3-methylpentanoate => (S)-3-Methyl-2-oxopentanoic acid. (R)-2,3-Dihydroxy-3-methylpentanoate <=> (S)-3-Methyl-2-oxopentanoic acid + H2O (R05070, EC 4.2.1.9). Catalysed by dihydroxy-acid dehydratase: ilvd.
10) (S)-3-Methyl-2-oxopentanoic acid <=> L-Isoleucine. Reaction R02199. No gene is listed for this step.

Reaction sequence 11 (genes listed for only part of it):
1) Chorismate => Anthranilate. Reaction R00985 or R00986. No gene is listed for this step.
2) Anthranilate => N-(5-Phospho-D-ribosyl)anthranilate. N-(5-Phospho-D-ribosyl)anthranilate + Diphosphate <=> Anthranilate + 5-Phospho-alpha-D-ribose 1-diphosphate (R01073, EC 2.4.2.18). Catalysed by anthranilate phosphoribosyltransferase: trpd (BUMPUSDA_CDS00317).
3) N-(5-Phospho-D-ribosyl)anthranilate <=> 1-(2-Carboxyphenylamino)-1-deoxy-D-ribulose 5-phosphate (R03509, EC 5.3.1.24). Catalysed by indole-3-glycerol phosphate synthase / phosphoribosylanthranilate isomerase: trpc (BUMPUSDA_CDS00318).
4) 1-(2-Carboxyphenylamino)-1-deoxy-D-ribulose 5-phosphate => Indoleglycerol phosphate. 1-(2-Carboxyphenylamino)-1-deoxy-D-ribulose 5-phosphate <=> Indoleglycerol phosphate + CO2 + H2O (R03508, EC 4.1.1.48). Catalysed by indole-3-glycerol phosphate synthase / phosphoribosylanthranilate isomerase: trpc.
5) Indoleglycerol phosphate => L-Tryptophan. L-Serine + Indoleglycerol phosphate <=> L-Tryptophan + D-Glyceraldehyde 3-phosphate + H2O (R02722, EC 4.2.1.20). Catalysed by tryptophan synthase alpha chain: trpa (BUMPUSDA_CDS00320); tryptophan synthase beta chain: trpb (BUMPUSDA_CDS00319).

Reaction sequence 12 (genes listed for only part of it):
1) Pyruvate => (R)-2-Methylmalate. Reaction R07399. No gene is listed for this step.
2) (R)-2-Methylmalate => 2-Methylmaleate. (R)-2-Methylmalate <=> 2-Methylmaleate + H2O (R03896, EC 4.2.1.35). Catalysed by 3-isopropylmalate/(R)-2-methylmalate dehydratase large subunit: leuC (BUMPUSDApLeu00006); 3-isopropylmalate/(R)-2-methylmalate dehydratase small subunit: leuD (BUMPUSDApLeu00007).
3) 2-Methylmaleate => D-erythro-3-Methylmalate. 2-Methylmaleate + H2O <=> D-erythro-3-Methylmalate (R03898, EC 4.2.1.35). Catalysed by 3-isopropylmalate/(R)-2-methylmalate dehydratase large subunit: leuC; 3-isopropylmalate/(R)-2-methylmalate dehydratase small subunit: leuD.
4) D-erythro-3-Methylmalate => 2-Oxobutanoate. 2-Oxobutanoate + CO2 + NADH + H+ <=> D-erythro-3-Methylmalate + NAD+ (R00994, EC 1.1.1.85). Catalysed by 3-isopropylmalate dehydrogenase: leuB (BUMPUSDApLeu00005).

Reaction sequence 13 (genes listed for only part of it):
1) D-Ribulose 5-phosphate + Formaldehyde <=> D-arabino-Hex-3-ulose 6-phosphate. Reaction R05338. No gene is listed for this step.
2) D-arabino-Hex-3-ulose 6-phosphate <=> D-Fructose 6-phosphate. Reaction R05339. No gene is listed for this step.
3) D-Fructose 6-phosphate <=> D-Fructose 1,6-bisphosphate. ATP + D-Fructose 6-phosphate <=> ADP + D-Fructose 1,6-bisphosphate (R00756, EC 2.7.1.11). Catalysed by 6-phosphofructokinase 1: pfka (BUMPUSDA_CDS00291).
4) D-Fructose 1,6-bisphosphate <=> D-Glyceraldehyde 3-phosphate. D-Fructose 1,6-bisphosphate <=> Glycerone phosphate + D-Glyceraldehyde 3-phosphate (R01068, EC 4.1.2.13). Catalysed by fructose-bisphosphate aldolase, class II: fba (BUMPUSDA_CDS00148).

Further reactions:
  L-Homocysteine => L-Methionine. 5-Methyltetrahydropteroyltri-L-glutamate + L-Homocysteine <=> Tetrahydropteroyltri-L-glutamate + L-Methionine (R04405, EC 2.1.1.14). Catalysed by 5-methyltetrahydropteroyltriglutamate--homocysteine methyltransferase: mete (BUMPUSDA_CDS00555).
  N-Acetyl-L-citrulline => L-Citrulline. N-Acetyl-L-citrulline + H2O <=> Acetate + L-Citrulline (R09107, EC 3.5.1.16). Catalysed by acetylornithine deacetylase: arge.
  L-Methionine => S-Adenosyl-L-methionine. Orthophosphate + Diphosphate + S-Adenosyl-L-methionine <=> ATP + L-Methionine + H2O (R00177, EC 2.5.1.6). Catalysed by S-adenosylmethionine synthetase: metk (BUMPUSDA_CDS00191).
  S-Adenosyl-L-homocysteine => S-Ribosyl-L-homocysteine. S-Adenosyl-L-homocysteine + H2O <=> S-Ribosyl-L-homocysteine + Adenine (R00194, EC 3.2.2.9). Catalysed by adenosylhomocysteine nucleosidase: pfs (BUMPUSDA_CDS00384).
  3-Phosphonooxypyruvate <=> O-Phospho-L-serine. O-Phospho-L-serine + 2-Oxoglutarate <=> 3-Phosphonooxypyruvate + L-Glutamate (R04173, EC 2.6.1.52). Catalysed by phosphoserine aminotransferase: serc (BUMPUSDA_CDS00283).
  Chorismate <=> Prephenate (R01715, EC 5.4.99.5). Catalysed by chorismate mutase / prephenate dehydratase: phea (BUMPUSDA_CDS00205).
  Prephenate => Phenylpyruvate. Prephenate <=> Phenylpyruvate + H2O + CO2 (R01373, EC 4.2.1.51). Catalysed by chorismate mutase / prephenate dehydratase: phea.
  Phenylpyruvate => L-Phenylalanine. L-Phenylalanine + 2-Oxoglutarate <=> Phenylpyruvate + L-Glutamate (R00694, EC 2.6.1.9). Catalysed by histidinol-phosphate aminotransferase: hisc.
  3-(4-Hydroxyphenyl)pyruvate => L-Tyrosine. L-Tyrosine + 2-Oxoglutarate <=> 3-(4-Hydroxyphenyl)pyruvate + L-Glutamate (R00734, EC 2.6.1.9). Catalysed by histidinol-phosphate aminotransferase: hisc.
  L-Arogenate => L-Phenylalanine. L-Arogenate <=> L-Phenylalanine + H2O + CO2 (R00691, EC 4.2.1.51). Catalysed by chorismate mutase / prephenate dehydratase: phea.
  D-Ribose 5-phosphate => 5-Phospho-alpha-D-ribose 1-diphosphate. ATP + D-Ribose 5-phosphate <=> AMP + 5-Phospho-alpha-D-ribose 1-diphosphate (R01049, EC 2.7.6.1). Catalysed by ribose-phosphate pyrophosphokinase: prsa (BUMPUSDA_CDS00425).
  3-Methyl-2-oxobutanoic acid => alpha-Isopropylmalate. alpha-Isopropylmalate + CoA <=> Acetyl-CoA + 3-Methyl-2-oxobutanoic acid + H2O (R01213, EC 2.3.3.13). Catalysed by 2-isopropylmalate synthase: leuA (BUMPUSDApLeu00004).
  alpha-Isopropylmalate => (2R,3S)-3-Isopropylmalate. (2R,3S)-3-Isopropylmalate <=> alpha-Isopropylmalate (R10170, EC 4.2.1.33). Catalysed by 3-isopropylmalate/(R)-2-methylmalate dehydratase large subunit: leuC; 3-isopropylmalate/(R)-2-methylmalate dehydratase small subunit: leuD.
  (2R,3S)-3-Isopropylmalate => 4-Methyl-2-oxopentanoate. (2R,3S)-3-Isopropylmalate + NAD+ <=> 4-Methyl-2-oxopentanoate + CO2 + NADH + H+ (R10052, EC 1.1.1.85). Catalysed by 3-isopropylmalate dehydrogenase: leuB.
  Glycine <=> L-Serine. 5,10-Methylenetetrahydrofolate + Glycine + H2O <=> Tetrahydrofolate + L-Serine (R00945, EC 2.1.2.1). Catalysed by glycine hydroxymethyltransferase: glya (BUMPUSDA_CDS00308).
  O-Phospho-L-serine => L-Cysteine. O-Phospho-L-serine + Hydrogen sulfide <=> L-Cysteine + Orthophosphate (R07274, EC 2.5.1.47). Catalysed by cysteine synthase: cysk.
  L-Histidinol => L-Histidine. L-Histidinol + 2 NAD+ + H2O <=> L-Histidine + 2 NADH + 2 H+ (R01158, EC 1.1.1.23). Catalysed by histidinol dehydrogenase: hisd.

The pathway described above: Biosynthesis of amino acids - Buchnera aphidicola USDA (Myzus persicae)
KEGG pathway bapu01230
Class: Pathway map

This map presents a modular architecture of the biosynthesis pathways of twenty amino acids, which may be viewed as consisting of the core part and its extensions. The core part is the KEGG module for conversion of three-carbon compounds from glyceraldehyde-3P to pyruvate, together with the pathways around serine and glycine. This KEGG module is the most conserved one in the KEGG MODULE database and is found in almost all the completely sequenced genomes. The extensions are the pathways containing the reaction modules RM001, RM033, RM032, and RM002 for biosynthesis of branched-chain amino acids (left) and basic amino acids (bottom), and the pathways for biosynthesis of histidine and aromatic amino acids (top right). It is interesting to note that the so-called essential amino acids that cannot be synthesized in human and other organisms generally appear in these extensions. Furthermore, the bottom extension of basic amino acids appears to be most divergent containing multiple pathways for lysine biosynthesis and multiple gene sets for arginine biosynthesis.

Modules complete in this genome:
  Cysteine biosynthesis, serine => cysteine (M00021)
  Shikimate pathway, phosphoenolpyruvate + erythrose-4P => chorismate (M00022)
  Histidine biosynthesis, PRPP => histidine (M00026)
  Ornithine biosynthesis, glutamate => ornithine (M00028)
  Glycolysis, core module involving three-carbon compounds (M00002)
  PRPP biosynthesis, ribose-5P => PRPP (M00005)
  Pentose phosphate pathway, non-oxidative phase, fructose-6P => ribose-5P (M00007)
  Lysine biosynthesis, succinyl-DAP pathway, aspartate => lysine (M00016)
  Threonine biosynthesis, aspartate => homoserine => threonine (M00018)
  Leucine biosynthesis, 2-oxoisovalerate => 2-oxoisocaproate (M00432)
  Arginine biosynthesis, ornithine => arginine (M00844)
